87541.3 (emmamglass/bacterialvaginosis_interactions): Ubiquinone and other terpenoid-quinone biosynthesis
Organism: Aerococcus christensenii
9 reactions and 7 genes.
The model file names no subsystems; reactions are grouped by the subsystem or pathway that their identifiers have in BiGG, VMH, KEGG or MetaCyc, so a group may be only a fragment of its pathway.
Identifiers like stea:C0679_08215 are KEGG genes, often of other species, which seem to stand in for this genome's matching genes.

1. R08774, EC 2.1.1.201
   2-Polyprenyl-6-methoxy-1,4-benzoquinone + S-Adenosyl-L-methionine <-> 2-Polyprenyl-3-methyl-6-methoxy-1,4-benzoquinone + S-Adenosyl-homocysteine + H+  (cytosol)
   Genes: stea:C0679_08215 or aaz:ADJ80_03010 or hpel:HZS54_02235 or scw:TU94_03795

2. S-Adenosyl-L-Methione:Demethylmenaquinone Methyltransferase, EC 2.1.1.163
   2dmmq7 + S-Adenosyl-L-methionine <-> mql7 + S-Adenosyl-homocysteine + H+  (cytosol)
   Genes: stea:C0679_08215 or aaz:ADJ80_03010 or hpel:HZS54_02235 or scw:TU94_03795

3. S-adenosyl-L-methione:demethylmenaquinol methyltransferase, EC 2.1.1.163
   Demethylmenaquinol + S-Adenosyl-L-methionine <-> Menaquinol + S-Adenosyl-homocysteine + H+  (cytosol)
   Genes: stea:C0679_08215 or aaz:ADJ80_03010 or hpel:HZS54_02235 or scw:TU94_03795

4. rxn03397_c, EC 2.1.1.201
   2-Octaprenyl-6-methoxy-1,4-benzoquinone + S-Adenosyl-L-methionine -> 2-Octaprenyl-3-methyl-6-methoxy-1,4-benzoquinone + S-Adenosyl-homocysteine + H+  (cytosol)
   Genes: stea:C0679_08215 or aaz:ADJ80_03010 or hpel:HZS54_02235 or scw:TU94_03795

5. Tyrosine Transaminase, EC 2.6.1.1, 2.6.1.5, 2.6.1.57
   L-Tyrosine + 2-Oxoglutarate <-> p-hydroxyphenylpyruvate + L-Glutamate  (cytosol)
   Genes: mdv:C5Q96_00430

6. R07501, EC 2.1.1.-, 2.1.1.295
   2-Methyl-6-phytylquinol + S-Adenosyl-L-methionine -> 2,3-Dimethyl-5-phytylquinol + S-Adenosyl-homocysteine + H+  (cytosol)
   Genes: ral:Rumal_0207

7. rxn04673, EC 2.5.1.-
   1-4-Dihydroxy-2-naphthoate + Phytyl diphosphate -> Demethylphylloquinone + CO2 + PPi + 2 H+  (cytosol)
   Genes: acg:AWM71_02675

8. rxn04674, EC 2.1.1.163
   Demethylphylloquinone + S-Adenosyl-L-methionine -> Vitamin K1 + S-Adenosyl-homocysteine + H+  (cytosol)
   Genes: stea:C0679_08215 or aaz:ADJ80_03010 or hpel:HZS54_02235 or scw:TU94_03795

9. 3-(4-hydroxyphenyl)lactate hydro-lyase (4-coumarate-forming), EC 4.2.1.-
   (R)-3-(4-Hydroxyphenyl)lactate <-> 4-Coumarate + H2O  (cytosol)